One subsystem of Clostridioides difficile 630_GCF_000009205.2.seed (wupeng1998/PEAR), a genome-scale metabolic model of Clostridioides difficile 630: 5 reactions and 6 genes.
The model file names no subsystems; reactions are grouped by the subsystem or pathway that their identifiers have in BiGG, VMH, KEGG or MetaCyc, so a group may be only a fragment of its pathway.

1. ATP phosphohydrolase (molybdate-importing), EC 3.6.3.29, 3.A.1.8.-
   H2O [cytosol] + ATP [cytosol] + Molybdate [extracellular] -> ADP [cytosol] + Phosphate [cytosol] + H+ [cytosol] + Molybdate [cytosol]
   Genes: KNZ77_RS04665 [WP_004454197.1]

2. adenylyl-molybdopterin:molybdate molybdate transferase (AMP-forming), EC 2.10.1.1
   H+ + Molybdate + 5'-O-{[({[(5aR,8R,9aR)-2-amino-4-oxo-6-sulfanyl-7-sulfido-3,5,5a,8,9a,10-hexahydro-4H-pyrano[3,2-g]pteridin-8-yl]methoxy}phosphinato)oxy]phosphinato}adenosine -> H2O + AMP + Mo-molybdopterin  (cytosol)
   Genes: WP_009902263.1 or KNZ77_RS10060 [WP_003435117.1]

3. rxn45425_c0, EC 4.1.99.22
   S-Adenosyl-L-methionine + GTP + A(H2) <-> L-Methionine + H+ + 5'-Deoxyadenosine + an oxidized electron carrier + (8S)-3',8-cyclo-7,8-dihydroguanosine 5'-triphosphate  (cytosol)
   Genes: WP_009889647.1

4. rxn45996_c0, EC 4.6.1.17
   H2O + (8S)-3',8-cyclo-7,8-dihydroguanosine 5'-triphosphate <-> PPi + 8-amino-2,12,12-trihydroxy-4,4a,5a,6,9,10,11,11a,12,12a-decahydro-[1,3,2]dioxaphosphinino[4',5':5,6]pyrano[3,2-g]pteridine 2-oxide  (cytosol)
   Genes: moaC [WP_004454438.1]

5. ATP:molybdopterin adenylyltransferase, EC 2.7.7.75
   ATP + Molybdopterin <-> PPi + 5'-O-{[({[(5aR,8R,9aR)-2-amino-4-oxo-6-sulfanyl-7-sulfido-3,5,5a,8,9a,10-hexahydro-4H-pyrano[3,2-g]pteridin-8-yl]methoxy}phosphinato)oxy]phosphinato}adenosine  (cytosol)
   Genes: WP_009893248.1

Subsystem: molybdenum cofactor biosynthesis